Transport in Saccharomyces cerevisiae (part 2 of 2)
Subsystem of Yeast metabolic network (decompartmentalised) (bheavner/yeast_models), a genome-scale metabolic model of Saccharomyces cerevisiae. It holds 315 reactions.
The model file names no subsystems; reactions are grouped by the subsystem or pathway that their identifiers have in BiGG, VMH, KEGG or MetaCyc, so a group may be only a fragment of its pathway.

- s_480 [extracellular] + s_582 [extracellular] <-> s_473 [intracellular] + s_580 [intracellular]. L-tryptophan transport via proton symport, no gene assigned. PMID 9573211.
- s_480 [extracellular] + s_582 [extracellular] <-> s_473 [intracellular] + s_580 [intracellular]. L-tryptophan transport via proton symport, no gene assigned. PMID 9573211.
- s_480 [extracellular] + s_582 [extracellular] <-> s_473 [intracellular] + s_580 [intracellular]. L-tryptophan transport via proton symport, no gene assigned. PMID 9573211.
- s_480 [extracellular] + s_582 [extracellular] <-> s_473 [intracellular] + s_580 [intracellular]. L-tryptophan transport via proton symport, no gene assigned. PMID 9573211.
- s_480 [extracellular] + s_582 [extracellular] <-> s_473 [intracellular] + s_580 [intracellular]. L-tryptophan transport via proton symport, no gene assigned. PMID 9573211.
- s_480 [extracellular] + s_587 [extracellular] <-> s_473 [intracellular] + s_583 [intracellular]. L-tyrosine transport via proton symport, no gene assigned. PMID 18846089.
- s_480 [extracellular] + s_587 [extracellular] <-> s_473 [intracellular] + s_583 [intracellular]. L-tyrosine transport via proton symport, no gene assigned. PMID 18846089.
- s_480 [extracellular] + s_587 [extracellular] <-> s_473 [intracellular] + s_583 [intracellular]. L-tyrosine transport via proton symport, no gene assigned. PMID 18846089.
- s_480 [extracellular] + s_587 [extracellular] <-> s_473 [intracellular] + s_583 [intracellular]. L-tyrosine transport via proton symport, no gene assigned. PMID 18846089.
- s_480 [extracellular] + s_587 [extracellular] <-> s_473 [intracellular] + s_583 [intracellular]. L-tyrosine transport via proton symport, no gene assigned. PMID 18846089.
- s_480 [extracellular] + s_587 [extracellular] <-> s_473 [intracellular] + s_583 [intracellular]. L-tyrosine transport via proton symport, no gene assigned. PMID 18846089.
- s_480 [extracellular] + s_590 [extracellular] <-> s_473 [intracellular] + s_588 [intracellular]. L-valine transport via proton symport, no gene assigned. PMID 18846089.
- s_480 [extracellular] + s_590 [extracellular] <-> s_473 [intracellular] + s_588 [intracellular]. L-valine transport via proton symport, no gene assigned. PMID 18846089.
- s_480 [extracellular] + s_590 [extracellular] <-> s_473 [intracellular] + s_588 [intracellular]. L-valine transport via proton symport, no gene assigned. PMID 18846089.
- s_480 [extracellular] + s_590 [extracellular] <-> s_473 [intracellular] + s_588 [intracellular]. L-valine transport via proton symport, no gene assigned. PMID 18846089.
- s_480 [extracellular] + s_590 [extracellular] <-> s_473 [intracellular] + s_588 [intracellular]. L-valine transport via proton symport, no gene assigned. PMID 18846089.
- s_480 [extracellular] + s_43 [extracellular] <-> s_473 [intracellular] + s_42 [intracellular]. Pantothenate transport via proton symport, no gene assigned. PMID 18846089.
- s_684 [extracellular] + s_480 [extracellular] <-> s_681 [intracellular] + s_473 [intracellular]. S-adenosyl-L-methionine transport in via proton symport, no gene assigned. PMID 18846089.
- s_480 [extracellular] + s_690 [extracellular] <-> s_473 [intracellular] + s_689 [intracellular]. S-methylmethionine permease, no gene assigned. PMID 18846089.
- s_480 [extracellular] + s_1384 [extracellular] <-> s_473 [intracellular] + s_1383 [intracellular]. Thiamine transport in via proton symport, no gene assigned. PMID 18846089.
- s_480 [extracellular] + s_1384 [extracellular] <-> s_473 [intracellular] + s_1383 [intracellular]. Thiamine transport in via proton symport, no gene assigned. PMID 18846089.
- s_480 [extracellular] + s_1384 [extracellular] <-> s_473 [intracellular] + s_1383 [intracellular]. Thiamine transport in via proton symport, no gene assigned. PMID 18846089.
- s_720 [extracellular] + s_480 [extracellular] <-> s_716 [intracellular] + s_473 [intracellular]. acetate transport via proton symport, no gene assigned. PMID 18846089.
- s_737 [extracellular] + s_480 [extracellular] <-> s_735 [intracellular] + s_473 [intracellular]. adenine transport in via proton symport, no gene assigned. PMID 18846089.
- s_737 [extracellular] + s_480 [extracellular] <-> s_735 [intracellular] + s_473 [intracellular]. adenine transport in via proton symport, no gene assigned. PMID 18846089.
- s_737 [extracellular] + s_480 [extracellular] <-> s_735 [intracellular] + s_473 [intracellular]. adenine transport in via proton symport, no gene assigned. PMID 18846089.
- s_737 [extracellular] + s_480 [extracellular] <-> s_735 [intracellular] + s_473 [intracellular]. adenine transport in via proton symport, no gene assigned. PMID 18846089.
- s_740 [extracellular] + s_480 [extracellular] <-> s_738 [intracellular] + s_473 [intracellular]. adenosine transport in via proton symport, no gene assigned. PMID 10827169.
- s_805 [extracellular] + s_480 [extracellular] <-> s_803 [intracellular] + s_473 [intracellular]. choline transport via proton symport, no gene assigned. PMID 18846089.
- s_817 [extracellular] + s_480 [extracellular] <-> s_814 [intracellular] + s_473 [intracellular]. citrate transport via symport, no gene assigned. PMID 18846089.
- s_826 [extracellular] + s_480 [extracellular] <-> s_825 [intracellular] + s_473 [intracellular]. cytidine transport in via proton symport, no gene assigned. PMID 10827170.
- s_828 [extracellular] + s_480 [extracellular] <-> s_827 [intracellular] + s_473 [intracellular]. cytosine transport in via proton symport, no gene assigned. PMID 18846089.
- s_828 [extracellular] + s_480 [extracellular] <-> s_827 [intracellular] + s_473 [intracellular]. cytosine transport in via proton symport, no gene assigned. PMID 18846089.
- s_828 [extracellular] + s_480 [extracellular] <-> s_827 [intracellular] + s_473 [intracellular]. cytosine transport in via proton symport, no gene assigned. PMID 18846089.
- s_828 [extracellular] + s_480 [extracellular] <-> s_827 [intracellular] + s_473 [intracellular]. cytosine transport in via proton symport, no gene assigned. PMID 18846089.
- s_148 [extracellular] + s_480 [extracellular] <-> s_147 [intracellular] + s_473 [intracellular]. deoxyadenosine transport in via proton symport, no gene assigned. PMID 18846089.
- s_150 [extracellular] + s_480 [extracellular] <-> s_149 [intracellular] + s_473 [intracellular]. deoxycytidine transport in via proton symport, no gene assigned. PMID 18846089.
- s_152 [extracellular] + s_480 [extracellular] <-> s_151 [intracellular] + s_473 [intracellular]. deoxyguanosine transport in via proton symport, no gene assigned. PMID 18846089.
- s_154 [extracellular] + s_480 [extracellular] <-> s_153 [intracellular] + s_473 [intracellular]. deoxyinosine transport in via proton symport, no gene assigned. PMID 18846089.
- s_156 [extracellular] + s_480 [extracellular] <-> s_155 [intracellular] + s_473 [intracellular]. deoxyuridine transport in via proton symport, no gene assigned. PMID 18846089.
- s_941 [extracellular] + s_480 [extracellular] <-> s_939 [intracellular] + s_473 [intracellular]. fumarate transport via symport, no gene assigned. PMID 18846089.
- s_971 [extracellular] + s_480 [extracellular] <-> s_970 [intracellular] + s_473 [intracellular]. glycerol transport via symport, no gene assigned. PMID 15813700.
- s_980 [extracellular] + s_480 [extracellular] <-> s_978 [intracellular] + s_473 [intracellular]. glycine transport via proton symport, no gene assigned. PMID 18846089.
- s_980 [extracellular] + s_480 [extracellular] <-> s_978 [intracellular] + s_473 [intracellular]. glycine transport via proton symport, no gene assigned. PMID 18846089.
- s_980 [extracellular] + s_480 [extracellular] <-> s_978 [intracellular] + s_473 [intracellular]. glycine transport via proton symport, no gene assigned. PMID 18846089.
- s_980 [extracellular] + s_480 [extracellular] <-> s_978 [intracellular] + s_473 [intracellular]. glycine transport via proton symport, no gene assigned. PMID 18846089.
- s_992 [extracellular] + s_480 [extracellular] <-> s_990 [intracellular] + s_473 [intracellular]. guanine transport via proton symport, no gene assigned. PMID 18846089.
- s_992 [extracellular] + s_480 [extracellular] <-> s_990 [intracellular] + s_473 [intracellular]. guanine transport via proton symport, no gene assigned. PMID 18846089.
- s_992 [extracellular] + s_480 [extracellular] <-> s_990 [intracellular] + s_473 [intracellular]. guanine transport via proton symport, no gene assigned. PMID 18846089.
- s_992 [extracellular] + s_480 [extracellular] <-> s_990 [intracellular] + s_473 [intracellular]. guanine transport via proton symport, no gene assigned. PMID 18846089.
- s_995 [extracellular] + s_480 [extracellular] <-> s_993 [intracellular] + s_473 [intracellular]. guanosine transport in via proton symport, no gene assigned. PMID 18846089.
- s_480 [extracellular] + s_1031 [extracellular] <-> s_473 [intracellular] + s_1030 [intracellular]. hypoxanthine transport via proton symport, no gene assigned. PMID 18846089.
- s_480 [extracellular] + s_1042 [extracellular] <-> s_473 [intracellular] + s_1041 [intracellular]. inosine transport in via proton symport, no gene assigned. PMID 18846089.
- s_480 [extracellular] + s_1131 [extracellular] <-> s_473 [intracellular] + s_1128 [intracellular]. inositol transport in via proton symport, no gene assigned. PMID 18846089.
- s_480 [extracellular] + s_1131 [extracellular] <-> s_473 [intracellular] + s_1128 [intracellular]. inositol transport in via proton symport, no gene assigned. PMID 18846089.
- s_480 [extracellular] + s_1120 [extracellular] <-> s_473 [intracellular] + s_1119 [intracellular]. maltose transport in via proton symport, no gene assigned. PMID 7483839.
- s_480 [extracellular] + s_1120 [extracellular] <-> s_473 [intracellular] + s_1119 [intracellular]. maltose transport in via proton symport, no gene assigned. PMID 7483839.
- s_480 [extracellular] + s_1120 [extracellular] <-> s_473 [intracellular] + s_1119 [intracellular]. maltose transport in via proton symport, no gene assigned. PMID 7483839.
- s_480 [extracellular] + s_1120 [extracellular] <-> s_473 [intracellular] + s_1119 [intracellular]. maltose transport in via proton symport, no gene assigned. PMID 7483839.
- s_480 [extracellular] + s_1125 [extracellular] <-> s_473 [intracellular] + s_1124 [intracellular]. melibiose transport in via symport, no gene assigned. PMID 18846089.
- s_480 [extracellular] + s_657 [extracellular] <-> s_473 [intracellular] + s_654 [intracellular]. nmntp, no gene assigned. PMID 18846089.
- s_480 [extracellular] + s_1194 [extracellular] <-> s_473 [intracellular] + s_1192 [intracellular]. orntithine transport in via proton symport, no gene assigned. PMID 18846089.
- s_480 [extracellular] + s_1194 [extracellular] <-> s_473 [intracellular] + s_1192 [intracellular]. orntithine transport in via proton symport, no gene assigned. PMID 18846089.
- s_480 [extracellular] + s_1239 [extracellular] <-> s_473 [intracellular] + s_1238 [intracellular]. peptide transport in via proton symport, no gene assigned. PMID 18846089.
- s_473 [intracellular] + s_1308 [extracellular] <-> s_1307 [intracellular] + s_480 [extracellular]. putrescine transport in via proton antiport, no gene assigned. PMID 11171066.
- s_1307 [intracellular] <-> s_1308 [extracellular]. putrescine excretion (cytosol to extracellular), no gene assigned. PMID 15668236.
- s_473 [intracellular] + s_1308 [extracellular] <-> s_1307 [intracellular] + s_480 [extracellular]. putrescine transport in via proton antiport, no gene assigned. PMID 11171066.
- s_480 [extracellular] + s_1314 [extracellular] <-> s_473 [intracellular] + s_1313 [intracellular]. pyridoxine symport, no gene assigned. PMID 12649274.
- s_480 [extracellular] + s_1318 [extracellular] <-> s_473 [intracellular] + s_1316 [intracellular]. pyruvate transport in via proton symport, no gene assigned. PMID 18846089.
- s_480 [extracellular] + s_1323 [extracellular] <-> s_473 [intracellular] + s_1321 [intracellular]. riboflavin transport in via proton symport, no gene assigned. PMID 18846089.
- s_480 [extracellular] + s_441 [extracellular] <-> s_473 [intracellular] + s_440 [intracellular]. ribose transport in via proton symporter, no gene assigned. PMID 18846089.
- s_1339 [intracellular] + s_480 [extracellular] <-> s_473 [intracellular] + s_1340 [extracellular]. sodium proton antiporter (H:NA is 1:1), no gene assigned. PMID 18846089.
- s_473 [intracellular] + s_1342 [extracellular] <-> s_1341 [intracellular] + s_480 [extracellular]. spermidine transport in via proton antiport, no gene assigned. PMID 17218313.
- s_1341 [intracellular] <-> s_1342 [extracellular]. spermidine excretion (cytosol to extracellular), no gene assigned. PMID 15668236.
- s_473 [intracellular] + s_1342 [extracellular] <-> s_1341 [intracellular] + s_480 [extracellular]. spermidine transport in via proton antiport, no gene assigned. PMID 17218313.
- s_473 [intracellular] + s_1342 [extracellular] <-> s_1341 [intracellular] + s_480 [extracellular]. spermidine transport in via proton antiport, no gene assigned. PMID 17218313.
- s_473 [intracellular] + s_1342 [extracellular] <-> s_1341 [intracellular] + s_480 [extracellular]. spermidine transport in via proton antiport, no gene assigned. PMID 17218313.
- s_473 [intracellular] + s_1342 [extracellular] <-> s_1341 [intracellular] + s_480 [extracellular]. spermidine transport in via proton antiport, no gene assigned. PMID 17218313.
- s_473 [intracellular] + s_1344 [extracellular] <-> s_1343 [intracellular] + s_480 [extracellular]. spermine transport via proton antiport, no gene assigned. PMID 9920864.
- s_480 [extracellular] + s_1361 [extracellular] <-> s_473 [intracellular] + s_1359 [intracellular]. succinate transport via proton symport, no gene assigned. PMID 18846089.
- s_480 [extracellular] + s_1392 [extracellular] <-> s_473 [intracellular] + s_1391 [intracellular]. thymidine transport in via proton symport, no gene assigned. PMID 18846089.
- s_1393 [intracellular] + s_480 [extracellular] <-> s_473 [intracellular] + s_1394 [extracellular]. thymine transport via proton antiport, no gene assigned. PMID 18846089.
- s_480 [extracellular] + s_755 [extracellular] <-> s_473 [intracellular] + s_753 [intracellular]. trehalose transport in via proton symporter, no gene assigned. PMID 18846089.
- s_480 [extracellular] + s_1426 [extracellular] <-> s_473 [intracellular] + s_1425 [intracellular]. uracil transport in via proton symport, no gene assigned. PMID 18846089.
- 2 s_480 [extracellular] + s_1428 [extracellular] <-> 2 s_473 [intracellular] + s_1427 [intracellular]. urea transport via proton symport (2 H+), no gene assigned. PMID 18846089.
- s_480 [extracellular] + s_1431 [extracellular] <-> s_473 [intracellular] + s_1430 [intracellular]. uridine transport in via proton symport, no gene assigned. PMID 10827169.
- s_480 [extracellular] + s_1443 [extracellular] <-> s_473 [intracellular] + s_1442 [intracellular]. xanthosine transport in via proton symport, no gene assigned. PMID 18846089.
- s_970 [intracellular] <-> s_971 [extracellular]. glycerol transport via channel, no gene assigned. PMID 18846089.
- s_1440 [extracellular] <-> s_1433 [intracellular]. H2O transport via diffusion, no gene assigned. PMID 9765289.
- s_1213 [extracellular] <-> s_1208 [intracellular]. Hexadecanoate (n-C16:0) transport in via uniport, no gene assigned. PMID 18846089.
- s_1034 [intracellular] <-> s_1036 [extracellular]. Indoleacetaldehyde transport (extracellular), no gene assigned. PMID 18846089.
- s_1052 [intracellular] <-> s_1053 [extracellular]. Isoamyl acetate transport (extracellular), no gene assigned. PMID 10653746.
- s_1060 [intracellular] <-> s_1061 [extracellular]. Isobutyl acetate transport (extracellular), no gene assigned. PMID 10653746.
- s_500 [extracellular] <-> s_499 [intracellular]. L-arabinitol transport via passive diffusion, no gene assigned. PMID 18846089.
- s_502 [extracellular] <-> s_501 [intracellular]. L-arabinoase extracellular transport, no gene assigned. PMID 18846089.
- s_35 [extracellular] <-> s_32 [intracellular]. L-carnitine transport, no gene assigned. PMID 18846089.
- s_529 [extracellular] <-> s_528 [intracellular]. L-sorbitol transport via passive diffusion, no gene assigned. PMID 18846089.
- s_576 [extracellular] <-> s_575 [intracellular]. L-sorbose transport, no gene assigned. PMID 18846089.
- s_606 [intracellular] <-> s_607 [extracellular]. N,N-bisformyl-dityrosine transport (extracellular), no gene assigned. PMID 12455697.
- s_645 [intracellular] <-> s_649 [extracellular]. NADP transporter, no gene assigned. PMID 18846089.
- s_1161 [extracellular] <-> s_1159 [intracellular]. Nicotinic acid transport, no gene assigned. PMID 10869563.
- s_1352 [extracellular] <-> s_1350 [intracellular]. Octadecanoate (n-C18:0) transport in via uniport, no gene assigned. PMID 18846089.
- s_1187 [extracellular] <-> s_1186 [intracellular]. Octadecenoate (n-C18:1) transport in via uniport, no gene assigned. PMID 18846089.
- s_1109 [extracellular] <-> s_1105 [intracellular]. Octadecynoate (n-C18:2) transport in via uniport, no gene assigned. PMID 18846089.
- s_1197 [intracellular] <-> s_1200 [extracellular]. Oxaloacetate transport, no gene assigned. PMID 18846089.
- s_745 [extracellular] <-> s_742 [intracellular]. PAP uniport, no gene assigned. PMID 18846089.
- s_1240 [intracellular] <-> s_1241 [extracellular]. Phenethyl acetate transport (extracellular), no gene assigned. PMID 10653746.
- s_1242 [intracellular] <-> s_1244 [extracellular]. Phenylacetaldehyde transport (extracellular), no gene assigned. PMID 18846089.
- s_1419 [intracellular] <-> s_1421 [extracellular]. Tryptophol transport (extracellular, no gene assigned. PMID 18846089.
- s_1445 [extracellular] <-> s_1444 [intracellular]. Xylitol transport via passive diffusion, no gene assigned. PMID 18846089.
- s_715 [extracellular] <-> s_713 [intracellular]. acetaldehyde transport, no gene assigned. PMID 18846089.
- s_720 [extracellular] <-> s_716 [intracellular]. acetate transporter, no gene assigned. PMID 14968426.
- s_918 [intracellular] <-> s_919 [extracellular]. acetic ester transport (extracellular), no gene assigned. PMID 10653746.
- s_750 [extracellular] <-> s_749 [intracellular]. allantoate uniport, no gene assigned. PMID 18846089.
- s_752 [extracellular] <-> s_751 [intracellular]. allantoin uniport, no gene assigned. PMID 18846089.
- s_846 [extracellular] <-> s_845 [intracellular]. dTTP uniport, no gene assigned. PMID 18846089.
- s_894 [extracellular] <-> s_892 [intracellular]. episterol transport, no gene assigned. PMID 12077145.
- s_894 [extracellular] <-> s_892 [intracellular]. episterol transport, no gene assigned. PMID 12077145.
- s_903 [extracellular] <-> s_900 [intracellular]. ergosterol transport, no gene assigned. PMID 12077145.
- s_903 [extracellular] <-> s_900 [intracellular]. ergosterol transport, no gene assigned. PMID 12077145.
- s_915 [extracellular] <-> s_913 [intracellular]. ethanol transport, no gene assigned. PMID 18846089.
- s_917 [extracellular] <-> s_916 [intracellular]. ethanolamine transport via diffusion (extracellular), no gene assigned. PMID 15201274.
- s_1141 [extracellular] <-> s_1136 [intracellular]. fatty acid transport, no gene assigned. PMID 18846089.
- s_926 [extracellular] <-> s_923 [intracellular]. fecosterol transport, no gene assigned. PMID 12077145.
- s_926 [extracellular] <-> s_923 [intracellular]. fecosterol transport, no gene assigned. PMID 12077145.
- s_938 [extracellular] <-> s_936 [intracellular]. formate transport via diffusion, no gene assigned. PMID 18846089.
- s_433 [extracellular] <-> s_430 [intracellular]. glucose transport (uniport), no gene assigned. PMID 18846089.
- s_433 [extracellular] <-> s_430 [intracellular]. glucose transport (uniport), no gene assigned. PMID 18846089.
- s_433 [extracellular] <-> s_430 [intracellular]. glucose transport (uniport), no gene assigned. PMID 18846089.
- s_433 [extracellular] <-> s_430 [intracellular]. glucose transport (uniport), no gene assigned. PMID 18846089.
- s_433 [extracellular] <-> s_430 [intracellular]. glucose transport (uniport), no gene assigned. PMID 18846089.
- s_433 [extracellular] <-> s_430 [intracellular]. glucose transport (uniport), no gene assigned. PMID 18846089.
- s_433 [extracellular] <-> s_430 [intracellular]. glucose transport (uniport), no gene assigned. PMID 18846089.
- s_433 [extracellular] <-> s_430 [intracellular]. glucose transport (uniport), no gene assigned. PMID 18846089.
- s_433 [extracellular] <-> s_430 [intracellular]. glucose transport (uniport), no gene assigned. PMID 18846089.
- s_433 [extracellular] <-> s_430 [intracellular]. glucose transport (uniport), no gene assigned. PMID 18846089.
- s_433 [extracellular] <-> s_430 [intracellular]. glucose transport (uniport), no gene assigned. PMID 18846089.
- s_433 [extracellular] <-> s_430 [intracellular]. glucose transport (uniport), no gene assigned. PMID 18846089.
- s_433 [extracellular] <-> s_430 [intracellular]. glucose transport (uniport), no gene assigned. PMID 18846089.
- s_433 [extracellular] <-> s_430 [intracellular]. glucose transport (uniport), no gene assigned. PMID 18846089.
- s_433 [extracellular] <-> s_430 [intracellular]. glucose transport (uniport), no gene assigned. PMID 18846089.
- s_433 [extracellular] <-> s_430 [intracellular]. glucose transport (uniport), no gene assigned. PMID 18846089.
- s_433 [extracellular] <-> s_430 [intracellular]. glucose transport (uniport), no gene assigned. PMID 18846089.
- s_959 [extracellular] <-> s_956 [intracellular]. glutathione transport, no gene assigned. PMID 10788431.
- s_96 [extracellular] <-> s_95 [intracellular]. glycero-3-phospho-1-inositol transport (extracellular to cytosol), no gene assigned. PMID 15145930.
- s_1333 [extracellular] <-> s_1329 [intracellular]. glycero-3-phosphocholine transport (extracellular to cytosol), no gene assigned. PMID 15145930.
- s_987 [intracellular] <-> s_989 [extracellular]. glyoxylate transport, no gene assigned. PMID 18846089.
- s_1220 [extracellular] <-> s_1215 [intracellular]. hexadecenoate (n-C16:1) transport in via uniport, no gene assigned. PMID 18846089.
- s_1051 [extracellular] <-> s_1049 [intracellular]. iron (II) transport, no gene assigned. PMID 9115232.
- s_1054 [intracellular] <-> s_1056 [extracellular]. isoamyl alcohol transport (extracellular), no gene assigned. PMID 18846089.
- s_1057 [intracellular] <-> s_1059 [extracellular]. isobutyl alcohol transport (extracellular), no gene assigned. PMID 18846089.
- s_1078 [extracellular] <-> s_1076 [intracellular]. lanosterol transport, no gene assigned. PMID 12077145.
- s_1078 [extracellular] <-> s_1076 [intracellular]. lanosterol transport, no gene assigned. PMID 12077145.
- s_1205 [extracellular] <-> s_1201 [intracellular]. o2 transport (diffusion), no gene assigned. PMID 18846089.
- s_962 [extracellular] <-> s_960 [intracellular]. oxidized glutathione uniport, no gene assigned. PMID 18846089.
- s_1285 [extracellular] <-> s_1284 [intracellular]. phospholipid translocation, no gene assigned. PMID 12133835.
- s_1368 [extracellular] <-> s_1367 [intracellular]. sulfate uniport, no gene assigned. PMID 18846089.
- s_1368 [extracellular] <-> s_1367 [intracellular]. sulfate uniport, no gene assigned. PMID 18846089.
- s_1368 [extracellular] <-> s_1367 [intracellular]. sulfate uniport, no gene assigned. PMID 18846089.
- s_1369 [intracellular] <-> s_1370 [extracellular]. sulfite transport (efflux, cytosol to extracellular), no gene assigned. PMID 10870099.
- s_1371 [intracellular] <-> s_1372 [extracellular]. taurine transport, no gene assigned. PMID 8293962.
- s_373 [extracellular] <-> s_372 [intracellular]. xanthine transport, no gene assigned. PMID 18846089.
- s_1449 [extracellular] <-> s_1446 [intracellular]. zymosterol transport, no gene assigned. PMID 12077145.
- s_1449 [extracellular] <-> s_1446 [intracellular]. zymosterol transport, no gene assigned. PMID 12077145.
- s_772 [extracellular] <-> s_769 [intracellular]. ammonia transport, no gene assigned. PMID 18846089.
- s_772 [extracellular] <-> s_769 [intracellular]. ammonia transport, no gene assigned. PMID 18846089.
- s_772 [extracellular] <-> s_769 [intracellular]. ammonia transport, no gene assigned. PMID 18846089.
- s_769 [intracellular] <-> s_772 [extracellular]. ammonia transport (efflux, cytosol to extracellular), no gene assigned. PMID 12966084.